Folate biosynthesis in Methylobacterium nodulans (strain ORS2060 / LMG 21967)
Subsystem of Path2Models BMID000000141570, a genome-scale metabolic model of Methylobacterium nodulans (strain ORS2060 / LMG 21967). It holds 28 reactions and 32 genes.
The model assigns no subsystems; reactions are grouped by the KEGG pathway of their KEGG reaction, so a group may be only a fragment of its pathway. Arrows are two-way because the pipeline did not curate directions.

1. dihydrofolate:NAD+ oxidoreductase, EC 1.5.1.3
   H(+) + NADH(2-) + folate ⇌ dihydrofolate(2-) + NAD(+)  (intracellular)
   Genes: Mnod_0700 or Mnod_4627

2. 5,6,7,8-tetrahydrofolate:NAD+ oxidoreductase, EC 1.5.1.3
   H(+) + NADH(2-) + dihydrofolate(2-) ⇌ (6S)-5,6,7,8-tetrahydrofolate + NAD(+)  (intracellular)
   Genes: Mnod_0700 or Mnod_4627

3. 5,6,7,8-tetrahydrofolate:NAD+ oxidoreductase, EC 1.5.1.3
   2 H(+) + 2 NADH(2-) + folate ⇌ (6S)-5,6,7,8-tetrahydrofolate + 2 NAD(+)  (intracellular)
   Genes: Mnod_0700 or Mnod_4627

4. 5,6,7,8-tetrahydrofolate:NADP+ oxidoreductase, EC 1.5.1.3
   H(+) + dihydrofolate(2-) + NADPH ⇌ NADP(+) + (6S)-5,6,7,8-tetrahydrofolate  (intracellular)
   Genes: Mnod_0700 or Mnod_4627 or MetaCyc_GCZK_4672_MONOMER or MetaCyc_GCZK_708_MONOMER

5. dihydrofolate:NADP+ oxidoreductase, EC 1.5.1.3
   H(+) + NADPH + folate ⇌ dihydrofolate(2-) + NADP(+)  (intracellular)
   Genes: Mnod_0700 or Mnod_4627

6. 7,8-dihydropteroate:L-glutamate ligase (ADP-forming), EC 6.3.2.12, 6.3.2.17
   H(+) + dihydrofolate(2-) + ADP + phosphate ⇌ ATP + L-glutamate + 7,8-dihydropteroate  (intracellular)
   Genes: Mnod_1623 or MetaCyc_GCZK_1636_MONOMER

7. 2-amino-4-hydroxy-6-hydroxymethyl-7,8-dihydropteridine-diphosphate:4-aminobenzoate 2-amino-4-hydroxydihydropteridine-6-methenyltransferase, EC 2.5.1.15
   2-Amino-4-hydroxy-6-hydroxymethyl-7,8-dihydropteridine diphosphate + 4-aminobenzoate ⇌ diphosphate(3-) + 7,8-dihydropteroate  (intracellular)
   Genes: Mnod_5983 or MetaCyc_GCZK_6049_MONOMER

8. 2-amino-4-hydroxy-6-hydroxymethyl-7,8-dihydropteridine:4-aminobenzoate 2-amino-4-hydroxydihydropteridine-6-methenyltransferase, EC 2.5.1.15
   H2O + 7,8-dihydropteroate ⇌ 4-aminobenzoate + 2-amino-6-(hydroxymethyl)-7,8-dihydropteridin-4-ol  (intracellular)
   Genes: Mnod_5983

9. ATP:2-amino-4-hydroxy-6-hydroxymethyl-7,8-dihydropteridine 6'-pyrophosphotransferase, EC 2.7.6.3
   H(+) + 2-Amino-4-hydroxy-6-hydroxymethyl-7,8-dihydropteridine diphosphate + AMP ⇌ ATP + 2-amino-6-(hydroxymethyl)-7,8-dihydropteridin-4-ol  (intracellular)
   Genes: Mnod_5981 or MetaCyc_GCZK_6047_MONOMER

10. 2-amino-4-hydroxy-6-(D-erythro-1,2,3-trihydroxypropyl)-7,8-dihydropteridine glycolaldehyde-lyase, EC 4.1.2.25
   7,8-dihydroneopterin ⇌ glycolaldehyde + 2-amino-6-(hydroxymethyl)-7,8-dihydropteridin-4-ol  (intracellular)
   Genes: Mnod_5982 or MetaCyc_GCZK_6048_MONOMER

11. 4-amino-4-deoxychorismate pyruvate-lyase, EC 4.1.3.38
   H(+) + pyruvate + 4-aminobenzoate ⇌ 4-amino-4-deoxychorismate(1-)  (intracellular)
   Genes: MetaCyc_GCZK_2809_MONOMER

12. chorismate:L-glutamine aminotransferase, EC 2.6.1.85
   chorismate(2-) + L-glutamine zwitterion ⇌ 4-amino-4-deoxychorismate(1-) + L-glutamate  (intracellular)
   Genes: Mnod_0052 or Mnod_0053 or MetaCyc_GCZK_672_MONOMER or MetaCyc_GCZK_1514_MONOMER or MetaCyc_GCZK_5995_MONOMER

13. Tetrahydrofolyl-[Glu](n):L-glutamate gamma-ligase (ADP-forming), EC 6.3.2.17
   Tetrahydrofolyl-[Glu](n) + ATP + L-glutamate ⇌ Tetrahydrofolyl-[Glu](n) + ADP + phosphate  (intracellular)
   Genes: Mnod_1623

14. Tetrahydrofolate:L-glutamate gamma-ligase (ADP-forming), EC 6.3.2.17
   ATP + (6S)-5,6,7,8-tetrahydrofolate + L-glutamate ⇌ a tetrahydrofolate-glutamate + ADP + phosphate  (intracellular)
   Genes: Mnod_1623

15. GTP 8,9-lyase (cyclic pyranopterin monophosphate-forming), EC 4.1.99.18
   H2O + GTP ⇌ diphosphate(3-) + cyclic pyranopterin monophosphate hydrate  (intracellular)
   Genes: Mnod_5577 or Mnod_6712

16. R09395
   cyclic pyranopterin monophosphate hydrate + 2 a sulfur acceptor ⇌ Molybdopterin  (intracellular)
   Genes: Mnod_0740 or Mnod_3715

17. R04638, EC 3.6.1.-, 3.6.1.n4
   H2O + 7,8-dihydroneopterin 3'-triphosphate(4-) ⇌ H(+) + diphosphate(3-) + 7,8-dihydroneopterin 3'-phosphate(2-)  (intracellular)

18. R04621, EC 3.6.1.-
   phosphate + 7,8-dihydroneopterin ⇌ 7,8-dihydroneopterin 3'-phosphate(2-) + H2O  (intracellular)

19. 5,6,7,8-tetrahydrofolate:NADP+ oxidoreductase, EC 1.5.1.3
   2 H(+) + 2 NADPH + folate ⇌ 2 NADP(+) + (6S)-5,6,7,8-tetrahydrofolate  (intracellular)
   Genes: Mnod_0700 or Mnod_4627

20. 7-aminomethyl-7-carbaguanine:NADP+ oxidoreductase, EC 1.7.1.13
   3 H(+) + 7-cyano-7-deazaguanine + 2 NADPH ⇌ 7-ammoniomethyl-7-deazaguanine + 2 NADP(+)  (intracellular)
   Genes: Mnod_6510 or MetaCyc_GCZK_6582_MONOMER

21. GTP 8,9-hydrolase, EC 3.5.4.16
   H(+) + H2O + GTP ⇌ Formamidopyrimidine nucleoside triphosphate  (intracellular)
   Genes: Mnod_6263 or Mnod_7173 or Mnod_7919

22. formamidopyrimidine nucleoside triphosphate amidohydrolase, EC 3.5.4.16
   H2O + Formamidopyrimidine nucleoside triphosphate ⇌ 2 H(+) + formate + triaminopyrimidine triphosphate  (intracellular)
   Genes: Mnod_6263 or Mnod_7173 or Mnod_7919

23. 2,5-Diaminopyrimidine nucleoside triphosphate mutase, EC 3.5.4.16
   H(+) + triaminopyrimidine triphosphate ⇌ 2,5-Diamino-6-(5'-triphosphoryl-3',4'-trihydroxy-2'-oxopentyl)- amino-4-oxopyrimidine  (intracellular)
   Genes: Mnod_6263 or Mnod_7173 or Mnod_7919

24. 2-Amino-4-hydroxy-6-(erythro-1,2,3-trihydroxypropyl) dihydropteridine triphosphate hydrolase, EC 3.5.4.16
   H(+) + H2O + 7,8-dihydroneopterin 3'-triphosphate(4-) ⇌ 2,5-Diamino-6-(5'-triphosphoryl-3',4'-trihydroxy-2'-oxopentyl)- amino-4-oxopyrimidine  (intracellular)
   Genes: Mnod_6263 or Mnod_7173 or Mnod_7919

25. 7-carboxy-7-carbaguanine:ammonia ligase (ADP-forming), EC 6.3.4.20
   H(+) + H2O + 7-cyano-7-deazaguanine + ADP + phosphate ⇌ NH4(+) + ATP + 7-carboxy-7-deazaguanine  (intracellular)
   Genes: Mnod_6264 or Mnod_6745

26. 6-carboxy-5,6,7,8-tetrahydropterin ammonia-lyase, EC 4.3.99.3
   H(+) + 6-carboxy-5,6,7,8-tetrahydropterin ⇌ NH4(+) + 7-carboxy-7-deazaguanine  (intracellular)
   Genes: Mnod_6259

27. 2-amino-4-hydroxy-6-(erythro-1,2,3-trihydroxypropyl) dihydropteridine triphosphate lyase, EC 4.2.3.12
   H(+) + triphosphate(4-) + 6-pyruvoyl-5,6,7,8-tetrahydropterin ⇌ H(+) + 7,8-dihydroneopterin 3'-triphosphate(4-)  (intracellular)
   Genes: Mnod_6262 or Mnod_6746

28. 7,8-dihydroneopterin 3'-triphosphate acetaldehyde-lyase (6-carboxy-5,6,7,8-tetrahydropterin and triphosphate-forming), EC 4.1.2.50
   H(+) + H2O + 7,8-dihydroneopterin 3'-triphosphate(4-) ⇌ 2 H(+) + 6-carboxy-5,6,7,8-tetrahydropterin + triphosphate(4-) + acetaldehyde  (intracellular)
   Genes: Mnod_6262 or Mnod_6746

Genes: Mnod_0700, Mnod_4627, MetaCyc_GCZK_4672_MONOMER, MetaCyc_GCZK_708_MONOMER, Mnod_0052, Mnod_0053, MetaCyc_GCZK_672_MONOMER, MetaCyc_GCZK_1514_MONOMER, MetaCyc_GCZK_5995_MONOMER, Mnod_1623, MetaCyc_GCZK_1636_MONOMER, Mnod_5983, MetaCyc_GCZK_6049_MONOMER, Mnod_5981, MetaCyc_GCZK_6047_MONOMER, Mnod_5982, MetaCyc_GCZK_6048_MONOMER, Mnod_6263, Mnod_7173, Mnod_7919, Mnod_6262, Mnod_6746, Mnod_5577, Mnod_6712, Mnod_0740, Mnod_3715, Mnod_6259, Mnod_6264, Mnod_6745, Mnod_6510, MetaCyc_GCZK_6582_MONOMER, MetaCyc_GCZK_2809_MONOMER